Organism: Pseudomonas stutzeri DSM 4166
Category: Metabolite Pathway / Metabolic
Propagated by homology from SMP0000953

Summary
The metabolism of porphyrin begins with with glutamic acid being processed by an ATP-driven glutamyl-tRNA synthetase by interacting with hydrogen ion and tRNA(Glu), resulting in amo, pyrophosphate and L-glutamyl-tRNA(Glu) Glutamic acid. Glutamic acid can be obtained as a result of L-glutamate metabolism pathway, glutamate / aspartate : H+ symporter GltP, glutamate:sodium symporter or a glutamate / aspartate ABC transporter . L-glutamyl-tRNA(Glu) Glutamic acid interacts with a NADPH glutamyl-tRNA reductase resulting in a NADP, a tRNA(Glu) and a (S)-4-amino-5-oxopentanoate. This compound interacts with a glutamate-1-semialdehyde aminotransferase resulting a 5-aminolevulinic acid. This compound interacts with a porphobilinogen synthase resulting in a hydrogen ion, water and porphobilinogen. The latter compound interacts with water resulting in hydroxymethylbilane synthase resulting in ammonium, and hydroxymethylbilane. Hydroxymethylbilane can either be dehydrated to produce uroporphyrinogen I or interact with a uroporphyrinogen III synthase resulting in a water molecule and a uroporphyrinogen III. Uroporphyrinogen I interacts with hydrogen ion through a uroporphyrinogen decarboxylase resulting in a carbon dioxide and a coproporphyrinogen I Uroporphyrinogen III can be metabolized into precorrin by interacting with a S-adenosylmethionine through a siroheme synthase resulting in hydrogen ion, an s-adenosylhomocysteine and a precorrin-1. On the other hand, Uroporphyrinogen III interacts with hydrogen ion through a uroporphyrinogen decarboxylase resulting in a carbon dioxide and a Coproporphyrinogen III. Precorrin-1 reacts with a S-adenosylmethionine through a siroheme synthase resulting in a S-adenosylhomocysteine and a Precorrin-2. The latter compound is processed by a NAD dependent uroporphyrin III C-methyltransferase [multifunctional] resulting in a NADH and a sirohydrochlorin. This compound then interacts with Fe 2+ uroporphyrin III C-methyltransferase [multifunctional] resulting in a hydrogen ion and a siroheme. The siroheme is then processed in sulfur metabolism pathway. Uroporphyrinogen III can be processed in anaerobic or aerobic condition. Anaerobic: Uroporphyrinogen III interacts with an oxygen molecule, a hydrogen ion through a coproporphyrinogen III oxidase resulting in water, carbon dioxide and protoporphyrinogen IX. The latter compound then interacts with an 3 oxygen molecule through a protoporphyrinogen oxidase resulting in 3 hydrogen peroxide and a Protoporphyrin IX Aerobic: Uroporphyrinogen III reacts with S-adenosylmethionine through a coproporphyrinogen III dehydrogenase resulting in carbon dioxide, 5-deoxyadenosine, L-methionine and protoporphyrinogen IX. The latter compound interacts with a meanquinone through a protoporphyrinogen oxidase resulting in protoporphyrin IX. The protoporphyrin IX interacts with Fe 2+ through a ferrochelatase resulting in a hydrogen ion and a ferroheme b. The ferroheme b can either be incorporated into the oxidative phosphorylation as a cofactor of the enzymes involved in that pathway or it can interact with hydrogen peroxide through a catalase HPII resulting in a heme D. Heme D can then be incorporated into the oxidative phosphyrlation pathway as a cofactor of the enzymes involved in that pathway. Ferroheme b can also interact with water and a farnesyl pyrophosphate through a heme O synthase resulting in a release of pyrophosphate and heme O. Heme O is then incorporated into the Oxidative phosphorylation pathway.

Pathway: Porphyrin Metabolism (SMP0441505)